A KEGG organism pathway
Organism: Corynebacterium pseudotuberculosis 31 (Prokaryotes > Bacteria > Actinomycetota > Corynebacterium) (part 5 of 5)
Genes are placed on KEGG's reference pathway by orthology. The organism may not use every step.

[Further reactions]
- Hydroxyproline <=> L-1-Pyrroline-3-hydroxy-5-carboxylate. Hydroxyproline + NADP+ <=> L-1-Pyrroline-3-hydroxy-5-carboxylate + NADPH + H+ (R03293, EC 1.5.1.2). Catalysed by pyrroline-5-carboxylate reductase: proC.
- alpha-D-Ribose 1-phosphate <=> D-Ribose 5-phosphate (R01057, EC 5.4.2.2). Catalysed by phosphoglucomutase: CP31_08935.
- UMP <=> UTP. UTP + H2O <=> UMP + Diphosphate (R00662, EC 3.6.1.-). Catalysed by nucleoside triphosphate pyrophosphatase: CP31_02805.
- UMP <=> Uridine. UMP + H2O <=> Uridine + Orthophosphate (R00963, EC 3.1.3.5). Catalysed by 5'-nucleotidase: CP31_07890.
- UMP <=> Uracil. UMP + Diphosphate <=> Uracil + 5-Phospho-alpha-D-ribose 1-diphosphate (R00966, EC 2.4.2.9). Catalysed by uracil phosphoribosyltransferase: CP31_02740; pyrimidine operon attenuation protein / uracil phosphoribosyltransferase: pyrR (CP31_06095).
- Thiamin diphosphate <=> Thiamin monophosphate. Thiamin diphosphate + H2O <=> Thiamin monophosphate + Orthophosphate (R00615, EC 3.6.1.-). Catalysed by ribosome biogenesis GTPase / thiamine phosphate phosphatase: rsgA.
- Thiamin diphosphate <=> Thiamin triphosphate. Thiamin diphosphate + ADP <=> Thiamin triphosphate + AMP (R11319, EC 2.7.4.3). Catalysed by adenylate kinase: CP31_02310.
- Inositol 1-phosphate <=> myo-Inositol. Inositol 1-phosphate + H2O <=> myo-Inositol + Orthophosphate (R01185, EC 3.1.3.25). Catalysed by myo-inositol-1(or 4)-monophosphatase: CP31_06485, CP31_07230.
- 1-Phosphatidyl-D-myo-inositol <=> Phosphatidyl-myo-inositol monomannoside. GDP-D-mannose + 1-Phosphatidyl-D-myo-inositol <=> GDP + Phosphatidyl-myo-inositol monomannoside (R12038, EC 2.4.1.345). Catalysed by phosphatidyl-myo-inositol alpha-mannosyltransferase: CP31_06340.
- Triacylated phosphatidyl-myo-inositol monomannoside <=> Triacylated phosphatidyl-myo-inositol dimannoside. GDP-D-mannose + Triacylated phosphatidyl-myo-inositol monomannoside <=> GDP + Triacylated phosphatidyl-myo-inositol dimannoside (R12041, EC 2.4.1.346). Catalysed by phosphatidyl-myo-inositol dimannoside synthase: CP31_07540.
- Phosphatidyl-myo-inositol monomannoside <=> Phosphatidyl-myo-inositol dimannoside. GDP-D-mannose + Phosphatidyl-myo-inositol monomannoside <=> GDP + Phosphatidyl-myo-inositol dimannoside (R12040, EC 2.4.1.346). Catalysed by phosphatidyl-myo-inositol dimannoside synthase: CP31_07540.
- 2-Polyprenyl-6-methoxy-1,4-benzoquinone <=> 2-Polyprenyl-3-methyl-6-methoxy-1,4-benzoquinone. 2-Polyprenyl-6-methoxy-1,4-benzoquinone + S-Adenosyl-L-methionine <=> 2-Polyprenyl-3-methyl-6-methoxy-1,4-benzoquinone + S-Adenosyl-L-homocysteine (R08774). Catalysed by demethylmenaquinone methyltransferase / 2-methoxy-6-polyprenyl-1,4-benzoquinol methylase: CP31_01815.
- Links Ubiquinol and Ubiquinone. 2 Ubiquinol + Oxygen + 4 H+ <=> 2 Ubiquinone + 2 H2O + 4 H+ (R11325, EC 7.1.1.7). Catalysed by cytochrome bd ubiquinol oxidase subunit I: CP31_09045; cytochrome bd ubiquinol oxidase subunit II: cydB (CP31_09050).
- meso-2,6-Diaminoheptanedioate <=> UDP-N-acetylmuramoyl-L-alanyl-gamma-D-glutamyl-meso-2,6-diaminopimelate. ATP + UDP-N-acetylmuramoyl-L-alanyl-D-glutamate + meso-2,6-Diaminoheptanedioate <=> ADP + Orthophosphate + UDP-N-acetylmuramoyl-L-alanyl-gamma-D-glutamyl-meso-2,6-diaminopimelate (R02788, EC 6.3.2.13). Catalysed by UDP-N-acetylmuramoyl-L-alanyl-D-glutamate--2,6-diaminopimelate ligase: CP31_07445.
- UDP-N-acetylmuramoyl-L-alanyl-gamma-D-glutamyl-meso-2,6-diaminopimelate <=> UDP-N-acetylmuramoyl-L-alanyl-D-glutamyl-6-carboxy-L-lysyl-D-alanyl-D-alanine. ATP + UDP-N-acetylmuramoyl-L-alanyl-gamma-D-glutamyl-meso-2,6-diaminopimelate + D-Alanyl-D-alanine <=> ADP + Orthophosphate + UDP-N-acetylmuramoyl-L-alanyl-D-glutamyl-6-carboxy-L-lysyl-D-alanyl-D-alanine (R04617, EC 6.3.2.10). Catalysed by UDP-N-acetylmuramoyl-tripeptide--D-alanyl-D-alanine ligase: murF (CP31_07440).
- UDP-N-acetylmuramoyl-L-alanyl-D-glutamyl-6-carboxy-L-lysyl-D-alanyl-D-alanine <=> Undecaprenyl-diphospho-N-acetylmuramoyl-L-alanyl-D-glutamyl-meso-2,6-diaminopimeloyl-D-alanyl-D-alanine. UDP-N-acetylmuramoyl-L-alanyl-D-glutamyl-6-carboxy-L-lysyl-D-alanyl-D-alanine + di-trans,poly-cis-Undecaprenyl phosphate <=> UMP + Undecaprenyl-diphospho-N-acetylmuramoyl-L-alanyl-D-glutamyl-meso-2,6-diaminopimeloyl-D-alanyl-D-alanine (R05630, EC 2.7.8.13). Catalysed by phospho-N-acetylmuramoyl-pentapeptide-transferase: CP31_07435.
- Undecaprenyl-diphospho-N-acetylmuramoyl-L-alanyl-D-glutamyl-meso-2,6-diaminopimeloyl-D-alanyl-D-alanine <=> Undecaprenyl-diphospho-N-acetylmuramoyl-(N-acetylglucosamine)-L-alanyl-D-glutamyl-meso-2,6-diaminopimeloyl-D-alanyl-D-alanine. Undecaprenyl-diphospho-N-acetylmuramoyl-L-alanyl-D-glutamyl-meso-2,6-diaminopimeloyl-D-alanyl-D-alanine + UDP-N-acetyl-alpha-D-glucosamine <=> Undecaprenyl-diphospho-N-acetylmuramoyl-(N-acetylglucosamine)-L-alanyl-D-glutamyl-meso-2,6-diaminopimeloyl-D-alanyl-D-alanine + UDP (R05032, EC 2.4.1.227). Catalysed by UDP-N-acetylglucosamine--N-acetylmuramyl-(pentapeptide) pyrophosphoryl-undecaprenol N-acetylglucosamine transferase: murG (CP31_07420).
- Sucrose <=> D-Glucose + D-Fructose. Sucrose + H2O <=> D-Fructose + D-Glucose (R00801, EC 3.2.1.20, 3.2.1.26). Catalysed by alpha-glucosidase: CP31_00285; beta-fructofuranosidase: CP31_04320.
- UDP-glucose <=> alpha,alpha'-Trehalose 6-phosphate. UDP-glucose + alpha-D-Glucose 6-phosphate <=> UDP + alpha,alpha'-Trehalose 6-phosphate (R02737, EC 2.4.1.15). Catalysed by trehalose 6-phosphate synthase: CP31_09300.
- alpha,alpha'-Trehalose 6-phosphate <=> alpha,alpha-Trehalose. alpha,alpha'-Trehalose 6-phosphate + H2O <=> alpha,alpha-Trehalose + Orthophosphate (R02778, EC 3.1.3.12). Catalysed by trehalose 6-phosphate phosphatase: otsB (CP31_09310).
- 3-Hydroxyanthranilate <=> Cinnavalininate. 2 3-Hydroxyanthranilate + 4 Oxygen <=> Cinnavalininate + 2 Superoxide + 2 Hydrogen peroxide + 2 H+ (R02670, EC 1.11.1.6). Catalysed by catalase: CP31_01200.
- Nicotinate D-ribonucleotide <=> Nicotinate. Nicotinate D-ribonucleotide + Diphosphate + ADP + Orthophosphate <=> Nicotinate + 5-Phospho-alpha-D-ribose 1-diphosphate + ATP + H2O + H+ (R01724, EC 6.3.4.21). Catalysed by nicotinate phosphoribosyltransferase: CP31_08715.
- Nicotinate <=> Nicotinamide. Nicotinamide + H2O <=> Nicotinate + Ammonia (R01268, EC 3.5.1.19). Catalysed by nicotinamidase/pyrazinamidase: CP31_08595.
- Nicotinate D-ribonucleotide <=> Deamino-NAD+. Deamino-NAD+ + H2O <=> AMP + Nicotinate D-ribonucleotide (R03004, EC 3.6.1.22). Catalysed by NAD+ diphosphatase: CP31_03095.
- Nicotinate D-ribonucleotide <=> Nicotinate D-ribonucleoside. Nicotinate D-ribonucleotide + H2O <=> Nicotinate D-ribonucleoside + Orthophosphate (R03346, EC 3.1.3.5). Catalysed by 5'-nucleotidase: CP31_07890.
- Nicotinate D-ribonucleoside <=> Nicotinate. Nicotinate D-ribonucleoside + Orthophosphate <=> Nicotinate + alpha-D-Ribose 1-phosphate + H+ (R02295, EC 2.4.2.1). Catalysed by purine-nucleoside phosphorylase: deoD.
- NAD+ <=> NADP+. ATP + NAD+ <=> ADP + NADP+ (R00104, EC 2.7.1.23). Catalysed by NAD+ kinase: CP31_05255.
- dGDP <=> dGTP. dGTP + Pyruvate <=> dGDP + Phosphoenolpyruvate (R01858, EC 2.7.1.40). Catalysed by pyruvate kinase: pyk.
- dGDP <=> dGMP. ATP + dGMP <=> ADP + dGDP (R02090, EC 2.7.4.8). Catalysed by guanylate kinase: CP31_06055.
- dCDP <=> dCMP. ATP + dCMP <=> ADP + dCDP (R01665, EC 2.7.4.25). Catalysed by CMP/dCMP kinase: CP31_05325.
- L-Alanine <=> D-Alanine (R00401, EC 5.1.1.1). Catalysed by alanine racemase: CP31_02440.
- Indole <=> L-Tryptophan. L-Serine + Indole <=> L-Tryptophan + H2O (R00674, EC 4.2.1.20). Catalysed by tryptophan synthase alpha chain: trpA; tryptophan synthase beta chain: trpB.
- Pyridoxamine phosphate <=> Pyridoxamine. ATP + Pyridoxamine <=> ADP + Pyridoxamine phosphate (R02493, EC 2.7.1.35). Catalysed by pyridoxine kinase: pdxY.
- D-Gluconic acid <=> 6-Phospho-D-gluconate. ATP + D-Gluconic acid <=> ADP + 6-Phospho-D-gluconate (R01737, EC 2.7.1.12). Catalysed by gluconokinase: CP31_01030.
- O-Phospho-L-serine <=> L-Cysteine. O-Phospho-L-serine + Hydrogen sulfide <=> L-Cysteine + Orthophosphate (R07274, EC 2.5.1.47). Catalysed by cysteine synthase: cysK.
- Thymine <=> Thymidine. Thymidine + Orthophosphate <=> Thymine + 2-Deoxy-D-ribose 1-phosphate (R01570, EC 2.4.2.4). Catalysed by thymidine phosphorylase: CP31_10495.
- dTTP <=> dTMP. dTTP + H2O <=> dTMP + Diphosphate (R11323, EC 3.6.1.-). Catalysed by nucleoside triphosphate pyrophosphatase: CP31_02805.
- Thymidine <=> dTMP. dTMP + H2O <=> Thymidine + Orthophosphate (R01569, EC 3.1.3.5). Catalysed by 5'-nucleotidase: CP31_07890.
- 7,8-Diaminononanoate <=> 8-Amino-7-(carboxyamino)nonanoate. 7,8-Diaminononanoate + CO2 <=> 8-Amino-7-(carboxyamino)nonanoate (R12933, EC 6.3.3.3). Catalysed by dethiobiotin synthetase: CP31_05295, bioD.
- Biotin <=> Biotinyl-5'-AMP. ATP + Biotin <=> Diphosphate + Biotinyl-5'-AMP (R01074, EC 6.3.4.15). Catalysed by BirA family transcriptional regulator, biotin operon repressor / biotin---[acetyl-CoA-carboxylase] ligase: CP31_02835.
- Biotinyl-5'-AMP <=> Holo-[carboxylase]. Biotinyl-5'-AMP + Apo-[carboxylase] <=> AMP + Holo-[carboxylase] (R05145, EC 6.3.4.15). Catalysed by BirA family transcriptional regulator, biotin operon repressor / biotin---[acetyl-CoA-carboxylase] ligase: CP31_02835.
- Urea <=> HCO3-. Urea + 2 H2O <=> HCO3- + 2 Ammonia (R13420, EC 3.5.1.5). Catalysed by urease subunit alpha: ureC (CP31_10130); urease subunit beta: CP31_10135; urease subunit gamma: CP31_10140.
- HCO3- <=> CO2. HCO3- + H+ <=> CO2 + H2O (R10092, EC 4.2.1.1). Catalysed by carbonic anhydrase: CP31_03285, CP31_09375.
- ADP-glucose <=> alpha-Maltose 1-phosphate. ADP-glucose + D-Glucose 1-phosphate <=> ADP + alpha-Maltose 1-phosphate (R11530, EC 2.4.1.342). Catalysed by alpha-maltose-1-phosphate synthase: glgA (CP31_04330).
- alpha-Maltose 1-phosphate <=> Amylose. alpha-Maltose 1-phosphate + Amylose(n) <=> Orthophosphate + Amylose(n+2) (R09994, EC 2.4.99.16). Catalysed by starch synthase (maltosyl-transferring): CP31_04685.
- Maltose <=> D-Glucose. Maltose + H2O <=> 2 D-Glucose (R00028, EC 3.2.1.20). Catalysed by alpha-glucosidase: CP31_00285.
- Maltose <=> D-Glucose. Amylose + n D-Glucose <=> n Maltose (R05196, EC 2.4.1.25). Catalysed by 4-alpha-glucanotransferase: malQ.
- Tetrahydrobiopterin <=> 7,8-Dihydrobiopterin. Tetrahydrobiopterin + NADP+ <=> 7,8-Dihydrobiopterin + NADPH + H+ (R11765, EC 1.5.1.3). Catalysed by dihydrofolate reductase: CP31_03535.
- Galactosylceramide <=> GM4. Galactosylceramide + N-Acetylneuraminate <=> GM4 + H2O (R04018, EC 3.2.1.18). Catalysed by sialidase-1: CP31_02320.
- Reduced FMN <=> FMN. Reduced FMN + NADP+ <=> FMN + NADPH + H+ (R05706, EC 1.5.1.38). Catalysed by FMN reductase: CP31_06215, CP31_06645.
- Propanoate <=> Propanoyl phosphate. ATP + Propanoate <=> ADP + Propanoyl phosphate (R01353, EC 2.7.2.1). Catalysed by acetate kinase: CP31_09695.
- D-Tagatose 6-phosphate <=> D-Tagatose 1,6-bisphosphate. D-Tagatose 6-phosphate + ATP <=> D-Tagatose 1,6-bisphosphate + ADP (R03236, EC 2.7.1.11). Catalysed by ATP-dependent phosphofructokinase / diphosphate-dependent phosphofructokinase: CP31_04790.
- myo-Inositol 4-phosphate <=> myo-Inositol. myo-Inositol 4-phosphate + H2O <=> myo-Inositol + Orthophosphate (R01186, EC 3.1.3.25). Catalysed by myo-inositol-1(or 4)-monophosphatase: CP31_06485, CP31_07230.
- Glycerone <=> Glycerone phosphate. Phosphoenolpyruvate + Glycerone <=> Pyruvate + Glycerone phosphate (R01012, EC 2.7.1.121). Catalysed by phosphoenolpyruvate---glycerone phosphotransferase subunit DhaK: dhaK (CP31_05725); phosphoenolpyruvate---glycerone phosphotransferase subunit DhaL: dhaL (CP31_05720); phosphoenolpyruvate---glycerone phosphotransferase subunit DhaM: CP31_05715.
- 3,4-Dihydroxymandelaldehyde <=> 3,4-Dihydroxyphenylethyleneglycol. 3,4-Dihydroxyphenylethyleneglycol + NAD+ <=> 3,4-Dihydroxymandelaldehyde + NADH + H+ (R04880, EC 1.1.1.1). Catalysed by alcohol dehydrogenase, propanol-preferring: adhP.
- 3'-Phosphoadenylyl sulfate <=> Adenylyl sulfate. 3'-Phosphoadenylyl sulfate + H2O <=> Adenylyl sulfate + Orthophosphate (R00508, EC 3.1.3.7). Catalysed by 3'(2'), 5'-bisphosphate nucleotidase: CP31_03545.
- UDP-L-arabinose <=> UDP-L-arabinofuranose (R09009, EC 5.4.99.9). Catalysed by UDP-galactopyranose mutase: glf.
- Raffinose <=> Melibiose. Raffinose + H2O <=> Melibiose + D-Fructose (R02410, EC 3.2.1.26). Catalysed by beta-fructofuranosidase: CP31_04320.
- Stachyose <=> D-Gal alpha 1->6D-Gal alpha 1->6D-Glucose. Stachyose + H2O <=> D-Gal alpha 1->6D-Gal alpha 1->6D-Glucose + D-Fructose (R03635, EC 3.2.1.26). Catalysed by beta-fructofuranosidase: CP31_04320.
- sn-Glycerol 3-phosphate <=> Glycerol. sn-Glycerol 3-phosphate + H2O <=> Glycerol + Orthophosphate (R00841, EC 3.1.3.21). Catalysed by glycerol-1-phosphatase: CP31_05245.
- sn-Glycerol 3-phosphate <=> Glycerone phosphate. sn-Glycerol 3-phosphate + NAD+ <=> Glycerone phosphate + NADH + H+ (R00842, EC 1.1.1.94). Catalysed by glycerol-3-phosphate dehydrogenase (NAD(P)+): CP31_04965.
- sn-Glycerol 3-phosphate <=> Glycerone phosphate. sn-Glycerol 3-phosphate + NADP+ <=> Glycerone phosphate + NADPH + H+ (R00844, EC 1.1.1.94). Catalysed by glycerol-3-phosphate dehydrogenase (NAD(P)+): CP31_04965.
- sn-Glycerol 3-phosphate <=> Glycerol. ATP + Glycerol <=> ADP + sn-Glycerol 3-phosphate (R00847, EC 2.7.1.30). Catalysed by glycerol kinase: glpK (CP31_00525).
- sn-Glycerol 3-phosphate <=> Glycerone phosphate. sn-Glycerol 3-phosphate + FAD <=> Glycerone phosphate + FADH2 (R00848, EC 1.1.5.3). Catalysed by glycerol-3-phosphate dehydrogenase: CP31_09865.
- N-Acetyl-D-glucosamine 6-phosphate <=> D-Glucosamine 6-phosphate. N-Acetyl-D-glucosamine 6-phosphate + H2O <=> D-Glucosamine 6-phosphate + Acetate (R02059, EC 3.5.1.25). Catalysed by N-acetylglucosamine-6-phosphate deacetylase: CP31_10825.
- N-Acetyl-D-glucosamine 6-phosphate <=> N-Acetyl-D-mannosamine 6-phosphate (R02087, EC 5.1.3.9). Catalysed by N-acylglucosamine-6-phosphate 2-epimerase: CP31_10830.
- CDP-diacylglycerol <=> Phosphatidylglycerophosphate. CDP-diacylglycerol + sn-Glycerol 3-phosphate <=> CMP + Phosphatidylglycerophosphate (R01801, EC 2.7.8.5). Catalysed by CDP-diacylglycerol---glycerol-3-phosphate 3-phosphatidyltransferase: pgsA (CP31_06750).
- Cardiolipin <=> Phosphatidylglycerol. 2 Phosphatidylglycerol <=> Cardiolipin + Glycerol (R07390, EC 2.7.8.-). Catalysed by cardiolipin synthase A/B: cls (CP31_09660).
- D-Glucose 6-phosphate <=> D-Glucose. ATP + D-Glucose <=> ADP + D-Glucose 6-phosphate (R00299, EC 2.7.1.2). Catalysed by glucokinase: CP31_07535, CP31_10835.
- D-Glucose 6-phosphate <=> D-Fructose 6-phosphate (R00771, EC 5.3.1.9). Catalysed by glucose-6-phosphate isomerase: CP31_03570.
- Cys-Gly <=> Glycine + L-Cysteine. Cys-Gly + H2O <=> L-Cysteine + Glycine (R00899, EC 3.4.11.1, 3.4.11.2). Catalysed by leucyl aminopeptidase: CP31_07620; aminopeptidase N: pepN (CP31_08415).
- R-S-Cysteinylglycine <=> S-Substituted L-cysteine. R-S-Cysteinylglycine + H2O <=> S-Substituted L-cysteine + Glycine (R04951, EC 3.4.11.1, 3.4.11.2). Catalysed by leucyl aminopeptidase: CP31_07620; aminopeptidase N: pepN.
- Glutathione disulfide <=> Glutathione. Hydrogen peroxide + 2 Glutathione <=> Glutathione disulfide + 2 H2O (R00274, EC 1.11.1.9). Catalysed by glutathione peroxidase: CP31_09185.
- Nitroalkane <=> Nitrite. Ethylnitronate + Oxygen + Reduced FMN <=> Acetaldehyde + Nitrite + FMN + H2O (R00025, EC 1.13.12.16). Catalysed by nitronate monooxygenase: CP31_03880.
- Peptide <=> L-Proline. Peptide + H2O <=> L-Proline + Peptide (R00135, EC 3.4.11.5). Catalysed by proline iminopeptidase: pip (CP31_03860).
- L-Asparagine <=> L-Aspartate. L-Asparagine + H2O <=> L-Aspartate + Ammonia (R00485, EC 3.5.1.1). Catalysed by L-asparaginase: CP31_02145, CP31_07365.
- L-Asparagine <=> L-Aspartate. ATP + L-Aspartate + L-Glutamine + H2O <=> AMP + Diphosphate + L-Asparagine + L-Glutamate (R00578, EC 6.3.5.4). Catalysed by asparagine synthase (glutamine-hydrolysing): asnB (CP31_07585).
- ITP <=> IMP. ITP + H2O <=> IMP + Diphosphate (R00720, EC 3.6.1.66). Catalysed by XTP/dITP diphosphohydrolase: rdgB.
- ITP <=> IDP. ATP + IDP <=> ADP + ITP (R00722, EC 2.7.4.6). Catalysed by nucleoside-diphosphate kinase: CP31_08320.
- Ethanol <=> Acetaldehyde. Ethanol + NAD+ <=> Acetaldehyde + NADH + H+ (R00754, EC 1.1.1.1). Catalysed by alcohol dehydrogenase, propanol-preferring: adhP.
- Dolichyl phosphate D-mannose <=> GDP-mannose + Dolichyl phosphate. GDP-mannose + Dolichyl phosphate <=> GDP + Dolichyl phosphate D-mannose (R01009, EC 2.4.1.83). Catalysed by dolichol-phosphate mannosyltransferase: CP31_05510.
- D-Ribose <=> D-Ribose 5-phosphate. ATP + D-Ribose <=> ADP + D-Ribose 5-phosphate (R01051, EC 2.7.1.15). Catalysed by ribokinase: CP31_02810.
- O-Acetyl-L-homoserine <=> L-Homocysteine. O-Acetyl-L-homoserine + Hydrogen sulfide <=> L-Homocysteine + Acetate (R01287, EC 2.5.1.49). Catalysed by O-acetylhomoserine (thiol)-lyase: CP31_02675.
- Cob(I)alamin <=> Cobamide coenzyme. ATP + Cob(I)alamin <=> Triphosphate + Cobamide coenzyme (R01492, EC 2.5.1.17). Catalysed by cob(I)alamin adenosyltransferase: CP31_08985; cob(I)alamin adenosyltransferase: cobO.
- Deoxycytidine <=> dCMP. dCMP + H2O <=> Deoxycytidine + Orthophosphate (R01664, EC 3.1.3.5). Catalysed by 5'-nucleotidase: CP31_07890.
- (R)-S-Lactoylglutathione <=> (R)-Lactate. (R)-S-Lactoylglutathione + H2O <=> Glutathione + (R)-Lactate (R01736, EC 3.1.2.6). Catalysed by hydroxyacylglutathione hydrolase: CP31_06245.
- O-Acetyl-L-homoserine <=> L-Homoserine. Acetyl-CoA + L-Homoserine <=> CoA + O-Acetyl-L-homoserine (R01776, EC 2.3.1.31). Catalysed by homoserine O-acetyltransferase/O-succinyltransferase: CP31_02640.
- O-Acetyl-L-homoserine <=> L-Homocysteine. O-Acetyl-L-homoserine + Thiosulfate + Thioredoxin + H+ <=> L-Homocysteine + Sulfite + Thioredoxin disulfide + Acetate (R02026). Catalysed by O-acetylhomoserine (thiol)-lyase: CP31_02675.
- Nicotinamide-beta-riboside <=> Nicotinamide. Nicotinamide-beta-riboside + Orthophosphate <=> Nicotinamide + alpha-D-Ribose 1-phosphate (R02294, EC 2.4.2.1). Catalysed by purine-nucleoside phosphorylase: deoD.
- Nicotinamide-beta-riboside <=> Nicotinamide D-ribonucleotide. Nicotinamide D-ribonucleotide + H2O <=> Nicotinamide-beta-riboside + Orthophosphate (R02323, EC 3.1.3.5). Catalysed by 5'-nucleotidase: CP31_07890.
- Nicotinamide D-ribonucleotide <=> NAD+. NAD+ + H2O <=> AMP + Nicotinamide D-ribonucleotide (R00103, EC 3.6.1.22). Catalysed by NAD+ diphosphatase: CP31_03095.
- Nicotinamide D-ribonucleotide <=> NAD+. ATP + Nicotinamide D-ribonucleotide <=> Diphosphate + NAD+ (R00137, EC 2.7.7.18). Catalysed by nicotinate-nucleotide adenylyltransferase: CP31_08265.
- Nicotinamide D-ribonucleotide <=> Nicotinate D-ribonucleotide. Nicotinamide D-ribonucleotide + H2O <=> Nicotinate D-ribonucleotide + Ammonia (R02322, EC 3.5.1.42). Catalysed by nicotinamide-nucleotide amidase: CP31_06745.
- Deoxycytidine <=> Deoxyuridine. Deoxycytidine + H2O <=> Deoxyuridine + Ammonia (R02485, EC 3.5.4.5). Catalysed by cytidine deaminase: CP31_10490.
- Deoxyuridine <=> dUMP. dUMP + H2O <=> Deoxyuridine + Orthophosphate (R02102, EC 3.1.3.5). Catalysed by 5'-nucleotidase: CP31_07890.
- Deoxyuridine <=> Uracil. Deoxyuridine + Orthophosphate <=> Uracil + 2-Deoxy-D-ribose 1-phosphate (R02484, EC 2.4.2.4, 2.4.2.1). Catalysed by thymidine phosphorylase: CP31_10495; purine-nucleoside phosphorylase: deoD.
- beta-D-Fructose 6-phosphate <=> alpha-D-Glucose 6-phosphate. alpha-D-Glucose 6-phosphate <=> beta-D-Fructose 6-phosphate (R02740, EC 5.3.1.9). Catalysed by glucose-6-phosphate isomerase: CP31_03570.
- 2-Deoxy-D-ribose 5-phosphate <=> D-Glyceraldehyde 3-phosphate. 2-Deoxy-D-ribose 5-phosphate <=> D-Glyceraldehyde 3-phosphate + Acetaldehyde (R01066, EC 4.1.2.4). Catalysed by deoxyribose-phosphate aldolase: CP31_01150, CP31_01550.
- 2-Deoxy-D-ribose 5-phosphate <=> Deoxyribose. 2-Deoxy-D-ribose 5-phosphate + ADP <=> Deoxyribose + ATP (R02750, EC 2.7.1.15). Catalysed by ribokinase: CP31_02810.
- UDP-N-acetylmuramoyl-L-alanine <=> UDP-N-acetylmuramoyl-L-alanyl-D-glutamate. ATP + UDP-N-acetylmuramoyl-L-alanine + D-Glutamate <=> ADP + Orthophosphate + UDP-N-acetylmuramoyl-L-alanyl-D-glutamate (R02783, EC 6.3.2.9). Catalysed by UDP-N-acetylmuramoylalanine--D-glutamate ligase: CP31_07430.
- UDP-N-acetylmuramoyl-L-alanyl-gamma-D-glutamyl-L-lysine <=> UDPMurNAc(oyl-L-Ala-D-gamma-Glu-L-Lys-D-Ala-D-Ala). ATP + UDP-N-acetylmuramoyl-L-alanyl-gamma-D-glutamyl-L-lysine + D-Alanyl-D-alanine <=> ADP + Orthophosphate + UDPMurNAc(oyl-L-Ala-D-gamma-Glu-L-Lys-D-Ala-D-Ala) (R04573, EC 6.3.2.10). Catalysed by UDP-N-acetylmuramoyl-tripeptide--D-alanyl-D-alanine ligase: murF.
- UDPMurNAc(oyl-L-Ala-D-gamma-Glu-L-Lys-D-Ala-D-Ala) <=> MurAc(oyl-L-Ala-D-gamma-Glu-L-Lys-D-Ala-D-Ala)-diphospho-undecaprenol. UDPMurNAc(oyl-L-Ala-D-gamma-Glu-L-Lys-D-Ala-D-Ala) + di-trans,poly-cis-Undecaprenyl phosphate <=> UMP + MurAc(oyl-L-Ala-D-gamma-Glu-L-Lys-D-Ala-D-Ala)-diphospho-undecaprenol (R05629, EC 2.7.8.13). Catalysed by phospho-N-acetylmuramoyl-pentapeptide-transferase: CP31_07435.
- MurAc(oyl-L-Ala-D-gamma-Glu-L-Lys-D-Ala-D-Ala)-diphospho-undecaprenol <=> Undecaprenyl-diphospho-N-acetylmuramoyl-(N-acetylglucosamine)-L-alanyl-gamma-D-glutamyl-L-lysyl-D-alanyl-D-alanine. MurAc(oyl-L-Ala-D-gamma-Glu-L-Lys-D-Ala-D-Ala)-diphospho-undecaprenol + UDP-N-acetyl-alpha-D-glucosamine <=> Undecaprenyl-diphospho-N-acetylmuramoyl-(N-acetylglucosamine)-L-alanyl-gamma-D-glutamyl-L-lysyl-D-alanyl-D-alanine + UDP (R05662, EC 2.4.1.227). Catalysed by UDP-N-acetylglucosamine--N-acetylmuramyl-(pentapeptide) pyrophosphoryl-undecaprenol N-acetylglucosamine transferase: murG.
- Undecaprenyl-diphospho-N-acetylmuramoyl-(N-acetylglucosamine)-L-alanyl-gamma-D-glutamyl-L-lysyl-D-alanyl-D-alanine <=> Undecaprenyl-diphospho-N-acetylmuramoyl-(N-acetylglucosamine)-L-alanyl-D-isoglutaminyl-L-lysyl-D-alanyl-D-alanine. ATP + Undecaprenyl-diphospho-N-acetylmuramoyl-(N-acetylglucosamine)-L-alanyl-gamma-D-glutamyl-L-lysyl-D-alanyl-D-alanine + Ammonia <=> ADP + Orthophosphate + Undecaprenyl-diphospho-N-acetylmuramoyl-(N-acetylglucosamine)-L-alanyl-D-isoglutaminyl-L-lysyl-D-alanyl-D-alanine (R05030, EC 6.3.5.13). Catalysed by lipid II isoglutaminyl synthase (glutamine-hydrolysing): CP31_01110; lipid II isoglutaminyl synthase (glutamine-hydrolysing): CP31_01115.
- XTP <=> Xanthosine 5'-phosphate. XTP + H2O <=> Xanthosine 5'-phosphate + Diphosphate (R02720, EC 3.6.1.66). Catalysed by XTP/dITP diphosphohydrolase: rdgB.
- Pantetheine <=> Pantetheine 4'-phosphate. ATP + Pantetheine <=> ADP + Pantetheine 4'-phosphate (R02971, EC 2.7.1.33). Catalysed by type I pantothenate kinase: CP31_04020.
- 3-Mercaptolactate <=> Mercaptopyruvate. 3-Mercaptolactate + NAD+ <=> Mercaptopyruvate + NADH + H+ (R03104, EC 1.1.1.27). Catalysed by L-lactate dehydrogenase: CP31_01820, CP31_10500.
- UDP-N-acetylmuramoyl-L-alanine <=> UDP-N-acetylmuramate. ATP + UDP-N-acetylmuramate + L-Alanine <=> ADP + Orthophosphate + UDP-N-acetylmuramoyl-L-alanine (R03193, EC 6.3.2.8). Catalysed by UDP-N-acetylmuramate--alanine ligase: CP31_07415.
- Carbamate <=> Carbamoyl phosphate. ATP + Carbamate <=> ADP + Carbamoyl phosphate (R01395, EC 6.3.5.5). Catalysed by carbamoyl-phosphate synthase large subunit: carB; carbamoyl-phosphate synthase small subunit: carA.
- D-Allose 6-phosphate <=> D-Allulose 6-phosphate (R09030, EC 5.3.1.6). Catalysed by ribose 5-phosphate isomerase B: CP31_08405.
- L-Selenocysteine <=> L-Alanine + Hydrogen selenide. L-Selenocysteine + Reduced acceptor <=> Hydrogen selenide + L-Alanine + Acceptor (R03599, EC 4.4.1.16). Catalysed by cysteine desulfurase / selenocysteine lyase: sufS (CP31_05870).
- Glutaminyl-tRNA <=> L-Glutamyl-tRNA(Gln). Glutaminyl-tRNA + L-Glutamate + Orthophosphate + ADP <=> L-Glutamyl-tRNA(Gln) + L-Glutamine + ATP + H2O (R03905, EC 6.3.5.7). Catalysed by aspartyl-tRNA(Asn)/glutamyl-tRNA(Gln) amidotransferase subunit A: gatA (CP31_04755); aspartyl-tRNA(Asn)/glutamyl-tRNA(Gln) amidotransferase subunit B: gatB (CP31_04795); aspartyl-tRNA(Asn)/glutamyl-tRNA(Gln) amidotransferase subunit C: gatC (CP31_04750).
- GM3 <=> Lactosylceramide. Lactosylceramide + N-Acetylneuraminate <=> GM3 + H2O (R03491, EC 3.2.1.18). Catalysed by sialidase-1: CP31_02320.
- Selenohomocysteine <=> L-Selenomethionine. Selenohomocysteine + 5-Methyltetrahydropteroyltri-L-glutamate <=> L-Selenomethionine + Tetrahydropteroyltri-L-glutamate (R09365, EC 2.1.1.13). Catalysed by 5-methyltetrahydrofolate--homocysteine methyltransferase: metH.
- L-Selenomethionine <=> Selenomethionyl-tRNA(Met). ATP + L-Selenomethionine + tRNA(Met) <=> AMP + Diphosphate + Selenomethionyl-tRNA(Met) (R04773, EC 6.1.1.10). Catalysed by methionyl-tRNA synthetase: CP31_03780.
- trans-3-Chloroallyl aldehyde <=> trans-3-Chloro-2-propene-1-ol. trans-3-Chloro-2-propene-1-ol + NAD+ <=> trans-3-Chloroallyl aldehyde + NADH + H+ (R05233, EC 1.1.1.1). Catalysed by alcohol dehydrogenase, propanol-preferring: adhP.
- cis-3-Chloroallyl aldehyde <=> cis-3-Chloro-2-propene-1-ol. cis-3-Chloro-2-propene-1-ol + NAD+ <=> cis-3-Chloroallyl aldehyde + NADH + H+ (R05234, EC 1.1.1.1). Catalysed by alcohol dehydrogenase, propanol-preferring: adhP.
- Cobalt-precorrin 3 <=> Cobalt-precorrin 4. Cobalt-precorrin 3 + S-Adenosyl-L-methionine <=> Cobalt-precorrin 4 + S-Adenosyl-L-homocysteine (R05809, EC 2.1.1.131). Catalysed by precorrin-2 C20-methyltransferase / precorrin-3B C17-methyltransferase: cobJ.
- (S)-2-Aminobutanoate <=> 2-Oxobutanoate. (S)-2-Aminobutanoate + 2-Oxoglutarate <=> 2-Oxobutanoate + L-Glutamate (R10991, EC 2.6.1.42). Catalysed by branched-chain amino acid aminotransferase: CP31_07615.
- Triacylated phosphatidyl-myo-inositol tetramannoside <=> Triacylated phosphatidyl-myo-inositol pentamannoside. beta-D-Mannosylphosphodecaprenol + Triacylated phosphatidyl-myo-inositol tetramannoside <=> Decaprenol phosphate + Triacylated phosphatidyl-myo-inositol pentamannoside (R11997, EC 2.4.1.-). Catalysed by alpha-1,2-mannosyltransferase: CP31_09625.

[Other genes on the map]
- atpB (CP31_04610): F0F1 ATP synthase subunit A [K02108]
- CP31_04620: F0F1 ATP synthase subunit B [K02109]
- CP31_04615: ATP synthase F0 subunit C [K02110]
- CP31_04630: F0F1 ATP synthase subunit alpha [K02111; EC 7.1.2.2, 7.2.2.1]
- atpD (CP31_04640): F0F1 ATP synthase subunit beta [K02112; EC 7.1.2.2, 7.2.2.1]
- CP31_04625: F0F1 ATP synthase subunit delta [K02113]
- CP31_04645: F0F1 ATP synthase subunit epsilon [K02114]
- CP31_04635: F0F1 ATP synthase subunit gamma [K02115]
- ctaD (CP31_08840): cytochrome c oxidase subunit I [K02274; EC 7.1.1.9]
- CP31_07580: cytochrome B [K02275; EC 7.1.1.9]
- CP31_07570: cytochrome B [K02276; EC 7.1.1.9]
- nagB (CP31_10820): glucosamine-6-phosphate deaminase [K02564; EC 3.5.99.6]
- CP31_07450: penicillin-binding protein 2 [K03587; EC 3.4.16.4]
- CP31_05475: NAD(P)/FAD-dependent oxidoreductase [K03885; EC 1.6.5.9]
- CP31_07565: c-type cytochrome [K03889; EC 7.1.1.8]
- CP31_07560: Rieske 2Fe-2S domain-containing protein [K03890; EC 7.1.1.8]
- CP31_07555: cytochrome b [K03891; EC 7.1.1.8]
- CP31_00210: penicillin-binding protein 2 [K05364]
- CP31_02715: D-alanyl-D-alanine carboxypeptidase [K07258; EC 3.4.16.4]
- dacB (CP31_09515): D-alanyl-D-alanine carboxypeptidase/D-alanyl-D-alanine-endopeptidase [K07259; EC 3.4.16.4, 3.4.21.-]
- CP31_00565: hypothetical protein [K13686; EC 2.4.2.46]
- CP31_10330: arabinofuranosyl transferase C [K13687; EC 2.4.2.-]
- CP31_03005: acyl-CoA desaturase [K22769; EC 1.14.19.-]
- CP31_03000: 2Fe-2S iron-sulfur cluster binding domain-containing protein [K22770]
- CP31_07575: cytochrome-c oxidase [K27109; EC 7.1.1.9]
- CP31_02885: LytR family transcriptional regulator [K27775]

The pathway described above: Metabolic pathways - Corynebacterium pseudotuberculosis 31
KEGG pathway cop01100

[Modules complete in this genome]
- Valine/isoleucine biosynthesis, pyruvate => valine / 2-oxobutanoate => isoleucine (M00019)
- Serine biosynthesis, glycerate-3P => serine (M00020)
- Cysteine biosynthesis, serine => cysteine (M00021)
- Shikimate pathway, phosphoenolpyruvate + erythrose-4P => chorismate (M00022)
- Tryptophan biosynthesis, chorismate => tryptophan (M00023)
- C10-C20 isoprenoid biosynthesis, bacteria (M00364)
- C10-C20 isoprenoid biosynthesis, archaea (M00365)
- Histidine biosynthesis, PRPP => histidine (M00026)
- Ornithine biosynthesis, glutamate => ornithine (M00028)
- De novo purine biosynthesis, PRPP + glutamine => IMP (M00048)
- Adenine ribonucleotide biosynthesis, IMP => ADP,ATP (M00049)
- Guanine ribonucleotide biosynthesis, IMP => GDP,GTP (M00050)
- Deoxyribonucleotide biosynthesis, ADP/GDP/CDP/UDP => dATP/dGTP/dCTP/dUTP (M00053)
- beta-Oxidation, acyl-CoA synthesis (M00086)
- C1-unit interconversion, prokaryotes (M00140)
- Citrate cycle, first carbon oxidation, oxaloacetate => 2-oxoglutarate (M00010)
- Citrate cycle, second carbon oxidation, 2-oxoglutarate => oxaloacetate (M00011)
- Glycolysis, core module involving three-carbon compounds (M00002)
- Gluconeogenesis, oxaloacetate => fructose-6P (M00003)
- Pentose phosphate pathway (Pentose phosphate cycle) (M00004)
- PRPP biosynthesis, ribose-5P => PRPP (M00005)
- Pentose phosphate pathway, oxidative phase, glucose-6P => ribulose-5P (M00006)
- Glycolysis (Embden-Meyerhof pathway), glucose => pyruvate (M00001)
- Pentose phosphate pathway, non-oxidative phase, fructose-6P => ribose-5P (M00007)
- Citrate cycle (TCA cycle, Krebs cycle) (M00009)
- Proline biosynthesis, glutamate => proline (M00015)
- Lysine biosynthesis, succinyl-DAP pathway, aspartate => lysine (M00016)
- Threonine biosynthesis, aspartate => homoserine => threonine (M00018)
- Coenzyme A biosynthesis, pantothenate => CoA (M00120)
- Cobalamin biosynthesis, cobyrinate a,c-diamide => cobalamin (M00122)
- Biotin biosynthesis, pimeloyl-ACP/CoA => biotin (M00123)
- C5 isoprenoid biosynthesis, non-mevalonate pathway (M00096)
- Propanoyl-CoA metabolism, propanoyl-CoA => succinyl-CoA (M00741)
- Cytochrome bc1 complex respiratory unit (M00151)
- Cytochrome c oxidase, prokaryotes (M00155)
- UDP-Glc biosynthesis, Glc => UDP-Glc (M00549)
- Betaine biosynthesis, choline => betaine (M00555)
- Glycine cleavage system (M00621)
- Galactose degradation, Leloir pathway, galactose => alpha-D-glucose-1P (M00632)
- UDP-Gal biosynthesis, Gal => UDP-Gal (M00554)
- Dissimilatory nitrate reduction, nitrate => ammonia (M00530)
- Isoleucine biosynthesis, threonine => 2-oxobutanoate => isoleucine (M00570)
- F-type ATPase, prokaryotes and chloroplasts (M00157)
- Biotin biosynthesis, BioW pathway, pimelate => pimeloyl-CoA => biotin (M00577)
- Phosphate acetyltransferase-acetate kinase pathway, acetyl-CoA => acetate (M00579)
- Leucine biosynthesis, 2-oxoisovalerate => 2-oxoisocaproate (M00432)
- Fatty acid biosynthesis, elongation (M00083)
- CAM (Crassulacean acid metabolism), dark (M00168)
- Pyruvate oxidation, pyruvate => acetyl-CoA (M00307)
- Arginine biosynthesis, ornithine => arginine (M00844)
- Glycogen degradation, glycogen => glucose-6P (M00855)
- dTDP-L-Rha biosynthesis, Glc-1P => dTDP-L-Rha (M00793)
- Lipoic acid biosynthesis, plants and bacteria, octanoyl-ACP => dihydrolipoyl-E2/H (M00881)
- Pyrimidine deoxyribonucleotide biosynthesis, UDP => dTTP (M00938)
- Heme biosynthesis, bacteria, glutamyl-tRNA => coproporphyrin III => heme (M00926)
- UDP-GlcNAc biosynthesis, prokaryotes, Fru-6P => UDP-GlcNAc (M00909)
- Pyridoxal phosphate biosynthesis, R5P + glyceraldehyde-3P + glutamine => pyridoxal-P (M00916)
- UDP-MurNAc biosynthesis, Fru-6P => UDP-MurNAc (M00995)
- Galactofuranan biosynthesis, decaprenyl phosphate + UDP-GlcNAc (+ dTDP-Rha/UDP-Galf) => GL-5 (M00888)
- Mycolic acid biosynthesis, meromycolic acid + alpha-carboxyacyl-CoA + trehalose => TMM => TDM/mAGP/GMM (M00887)
- UDP-Galf biosynthesis, UDP-Glc => UDP-Galf (M01004)
- GDP-Man biosynthesis, Fru-6P => GDP-Man (M01000)

[Related pathways]
- Glycolysis / Gluconeogenesis; Citrate cycle (TCA cycle); Pentose phosphate pathway; Pentose and glucuronate interconversions; Fructose and mannose metabolism; Galactose metabolism; Ascorbate and aldarate metabolism; Fatty acid biosynthesis; Fatty acid degradation; Ubiquinone and other terpenoid-quinone biosynthesis; Oxidative phosphorylation; Arginine biosynthesis; Purine metabolism; Pyrimidine metabolism; Alanine, aspartate and glutamate metabolism; Glycine, serine and threonine metabolism; Monobactam biosynthesis; Cysteine and methionine metabolism; Valine, leucine and isoleucine degradation; Valine, leucine and isoleucine biosynthesis; Lysine biosynthesis; Lysine degradation; Arginine and proline metabolism; Carbapenem biosynthesis; Histidine metabolism; Tyrosine metabolism; Tryptophan metabolism; Phenylalanine, tyrosine and tryptophan biosynthesis; Novobiocin biosynthesis; Taurine and hypotaurine metabolism; Selenocompound metabolism; Cyanoamino acid metabolism; D-Amino acid metabolism; Glutathione metabolism; Starch and sucrose metabolism; Other glycan degradation; Other types of O-glycan biosynthesis; Mannose type O-glycan biosynthesis; Amino sugar and nucleotide sugar metabolism; Streptomycin biosynthesis; Polyketide sugar unit biosynthesis; Acarbose and validamycin biosynthesis; O-Antigen nucleotide sugar biosynthesis; O-Antigen repeat unit biosynthesis; Exopolysaccharide biosynthesis; Peptidoglycan biosynthesis; Teichoic acid biosynthesis; Glycerolipid metabolism; Inositol phosphate metabolism; Glycerophospholipid metabolism; Sphingolipid metabolism; Pyruvate metabolism; Chloroalkane and chloroalkene degradation; Naphthalene degradation; Glyoxylate and dicarboxylate metabolism; Nitrotoluene degradation; Propanoate metabolism; Butanoate metabolism; C5-Branched dibasic acid metabolism; One carbon pool by folate; Methane metabolism; Carbon fixation by Calvin cycle; Other carbon fixation pathways; Thiamine metabolism; Riboflavin metabolism; Vitamin B6 metabolism; Nicotinate and nicotinamide metabolism; Pantothenate and CoA biosynthesis; Biotin metabolism; Lipoic acid metabolism; Folate biosynthesis; Porphyrin metabolism; Terpenoid backbone biosynthesis; Carotenoid biosynthesis; Nitrogen metabolism; Sulfur metabolism; Biosynthesis of unsaturated fatty acids
